Energy Metabolism in an organism or community that the file does not name
Subsystem of 230 (emmaatlls/git_repository_emma), a genome-scale metabolic model of an organism or community that the file does not name. It holds 3 reactions and 5 genes.
The model file names no subsystems; reactions are grouped by the subsystem or pathway that their identifiers have in BiGG, VMH, KEGG or MetaCyc, so a group may be only a fragment of its pathway.

- 2 Ferricytochrome c [cytosol] + H+ [cytosol] + Menaquinol 8 [cytosol] => 2 Ferrocytochrome C [cytosol] + 3 H+ [periplasm] + Menaquinone 8 [cytosol]. Menaquinone cytochrome oxidoreductase (periplasmic) 3 proton translocated / 2e-, encoded by OLAFBI_03696 and OLAFBI_03697.
- FADH2 + Menaquinone 8 => FAD + Menaquinol 8 in the cytosol. Menaquinone:FAD oxidoreductase, encoded by OLAFBI_01528 or (OLAFBI_01528 and OLAFBI_03519).
- Hydrogen [cytosol] + 2 H+ [cytosol] + Menaquinone 8 [cytosol] => 2 H+ [extracellular space] + Menaquinol 8 [cytosol]. Hydrogenase (menaquinone8: 2 protons), encoded by OLAFBI_04679.